Path2Models BMID000000142194: Amino sugar and nucleotide sugar metabolism
Organism: Methylophaga sp. (strain JAM1)
23 reactions and 21 genes.
The model assigns no subsystems; reactions are grouped by the KEGG pathway of their KEGG reaction, so a group may be only a fragment of its pathway. Arrows are two-way because the pipeline did not curate directions.

- alpha-D-mannose 1-phosphate(2-) <=> D-mannopyranose 6-phosphate(2-) in the intracellular. D-mannose 6-phosphate 1,6-phosphomutase (EC 5.4.2.8), encoded by Q7A_2418.
- H2O + GDP-4-dehydro-6-deoxy-alpha-D-mannose(2-) <=> GDP-alpha-D-mannose in the intracellular. GDP-mannose 4,6-hydro-lyase (GDP-4-dehydro-6-deoxy-D-mannose-forming) (EC 4.2.1.47), encoded by Q7A_1106.
- UDP-D-glucose(2-) <=> UDP-alpha-D-galactose in the intracellular. UDP-glucose 4-epimerase (EC 5.1.3.2), encoded by Q7A_1089 or Q7A_1397 or Q7A_1414.
- UDP-N-acetyl-alpha-D-glucosamine(2-) + phosphoenolpyruvate <=> UDP-N-acetyl-3-O-(1-carboxylatovinyl)-alpha-D-glucosamine + phosphate in the intracellular. Phosphoenolpyruvate:UDP-N-acetyl-D-glucosamine 1-carboxyvinyl-transferase (EC 2.5.1.7), encoded by Q7A_678.
- H(+) + NADH(2-) + UDP-N-acetyl-3-O-(1-carboxylatovinyl)-alpha-D-glucosamine <=> UDP-N-acetyl-alpha-D-muramate + NAD(+) in the intracellular. UDP-N-acetylmuramate:NADP+ oxidoreductase (EC 1.1.1.158), encoded by Q7A_1018.
- H2O + UDP-D-glucose(2-) + 2 NAD(+) <=> 3 H(+) + 2 NADH(2-) + UDP-alpha-D-glucuronate(3-) in the intracellular. UDP-glucose:NAD+ 6-oxidoreductase (EC 1.1.1.22), encoded by Q7A_1084.
- H(+) + UDP-N-acetyl-3-O-(1-carboxylatovinyl)-alpha-D-glucosamine + NADPH <=> NADP(+) + UDP-N-acetyl-alpha-D-muramate in the intracellular. UDP-N-acetylmuramate:NADP+ oxidoreductase (EC 1.1.1.158), encoded by Q7A_1018.
- N,N'-diacetylchitobiose + H2O <=> 2 N-acetyl-D-glucosamine in the intracellular. chitobiose N-acetylglucosaminohydrolase (EC 3.2.1.52), encoded by Q7A_1515.
- CDP-4-dehydro-6-deoxy-D-glucose(2-) + H2O <=> CDP-D-glucose(2-) in the intracellular. CDPglucose 4,6-hydro-lyase (EC 4.2.1.45), encoded by Q7A_2393.
- H(+) + diphosphate(3-) + CDP-D-glucose(2-) <=> H(+) + CTP(3-) + alpha-D-glucose 1-phosphate(2-) in the intracellular. CTP:alpha-D-glucose-1-phosphate cytidylyltransferase (EC 2.7.7.33), encoded by Q7A_2394.
- alpha-D-glucose 6-phosphate(2-) <=> alpha-D-glucose 1-phosphate(2-) in the intracellular. alpha-D-Glucose 1-phosphate 1,6-phosphomutase (EC 5.4.2.10, 5.4.2.2, 5.4.2.5, 5.4.2.6, 5.4.2.8), encoded by Q7A_2032 or Q7A_2418.
- H(+) + diphosphate(3-) + UDP-D-glucose(2-) <=> H(+) + UTP (3-) + alpha-D-glucose 1-phosphate(2-) in the intracellular. UTP:alpha-D-glucose-1-phosphate uridylyltransferase (EC 2.7.7.9), encoded by Q7A_1396.
- H(+) + ATP + alpha-D-glucose 1-phosphate(2-) <=> diphosphate(3-) + ADP-D-glucose in the intracellular. ATP:alpha-D-glucose-1-phosphate adenylyltransferase (EC 2.7.7.27), encoded by Q7A_2554.
- H(+) + diphosphate(3-) + UDP-N-acetyl-alpha-D-glucosamine(2-) <=> H(+) + UTP (3-) + N-acetyl-alpha-D-glucosamine 1-phosphate(2-) in the intracellular. UTP:N-acetyl-alpha-D-glucosamine-1-phosphate uridylyltransferase (EC 2.7.7.23), encoded by Q7A_219.
- H(+) + CoA + N-acetyl-alpha-D-glucosamine 1-phosphate(2-) <=> acetyl-CoA(4-) + alpha-D-glucosamine 1-phosphate(1-) in the intracellular. Acetyl-CoA:D-glucosamine-1-phosphate N-acetyltransferase (EC 2.3.1.157), encoded by Q7A_219.
- alpha-D-glucosamine 1-phosphate(1-) <=> 2-ammonio-2-deoxy-D-glucopyranose 6-phosphate(1-) in the intracellular. D-Glucosamine 1-phosphate 1,6-phosphomutase (EC 5.4.2.10, 5.4.2.2), encoded by Q7A_2895.
- L-glutamine zwitterion + beta-D-fructofuranose 6-phosphate(2-) <=> 2-ammonio-2-deoxy-D-glucopyranose 6-phosphate(1-) + L-glutamate in the intracellular. L-glutamine:D-fructose-6-phosphate isomerase (deaminating) (EC 2.6.1.16), encoded by Q7A_1085.
- H2O + 2-ammonio-2-deoxy-D-glucopyranose 6-phosphate(1-) <=> NH4(+) + beta-D-fructofuranose 6-phosphate(2-) in the intracellular. D-glucosamine-6-phosphate aminohydrolase (ketol isomerizing) (EC 3.5.99.6), encoded by Q7A_1085.
- beta-D-fructofuranose 6-phosphate(2-) <=> alpha-D-glucose 6-phosphate(2-) in the intracellular. alpha-D-Glucose 6-phosphate ketol-isomerase (EC 5.3.1.9), encoded by Q7A_2556.
- H(+) + alpha-D-glucose 6-phosphate(2-) + ADP <=> ATP + alpha-D-glucose in the intracellular. ATP:alpha-D-glucose 6-phosphotransferase (EC 2.7.1.1, 2.7.1.2), encoded by Q7A_2963.
- an oligophosphate + alpha-D-glucose <=> an oligophosphate + alpha-D-glucose 6-phosphate(2-) in the intracellular. Polyphosphate:D-glucose 6-phosphotransferase (EC 2.7.1.63), encoded by Q7A_2963.
- H(+) + ADP + beta-D-fructofuranose 6-phosphate(2-) <=> beta-D-fructofuranose + ATP in the intracellular. ATP:D-fructose 6-phosphotransferase (EC 2.7.1.1, 2.7.1.4), encoded by Q7A_1566.
- H2O + Arabinan <=> L-arabinopyranose + Arabinan in the intracellular. alpha-L-arabinan arabinofuranohydrolase (EC 3.2.1.55), encoded by Q7A_1438.